Phenylobacterium-zucineum (paromita98/RECONSTRUCTION-OF-GENOME-SCALE-METABOLIC-MODEL): D-sorbitol degradation I
Organism: Phenylobacterium zucineum
5 reactions and 1 gene.

1. D-Glucitol:NAD+ 2-oxidoreductase (rxn00634_c0), EC 1.1.1.14
   NAD + Sorbitol ⇌ H+ + NADH + D-Fructose  (cytosol)

2. ATP:D-fructose 6-phosphotransferase (rxn00547_c0), EC 2.7.1.4
   ATP + D-Fructose → H+ + ADP + D-fructose-6-phosphate  (cytosol)
   Genes: NC_011144_1_1485129_1484275

3. ATP:D-fructose 6-phosphotransferase (rxn15081_c0), EC 2.7.1.4
   ATP + D-Fructose → H+ + ADP + 6-O-phosphonato-beta-D-fructofuranose  (cytosol)
   Genes: NC_011144_1_1485129_1484275

4. L-iditol:NAD+ 2-oxidoreductase (rxn04943_c0), EC 1.1.1.14
   NAD + L-Iditol ⇌ H+ + NADH + L-Sorbose  (cytosol)

5. ATP:D-fructose 6-phosphotransferase (rxn15435_c0), EC 2.7.1.4
   ATP + FRUCTOSE → H+ + ADP + 6-O-phosphonato-beta-D-fructofuranose  (cytosol)
   Genes: NC_011144_1_1485129_1484275